# De Novo Triacylglycerol Biosynthesis TG(22:0/17:0/15:0) (SMP0026568, PW027443)

Organism: Homo sapiens
Category: Metabolite Pathway / Metabolic

## Description
A triglyceride (TG, triacylglycerol, TAG, or triacylglyceride) is an ester derived from glycerol and three fatty acids. Triglycerides are the main constituents of body fat in humans and other animals, as well as vegetable fat. They are also present in the blood to enable the bidirectional transference of adipose fat and blood glucose from the liver, and are a major component of human skin oils. (Wikipedia) De novo biosynthesis of triglycerides is also known as the phosphatidic acid pathway, and it is mainly associated with the liver and adipose tissue. All membrane-localized enzymes are coloured dark green in the image. First, dihydroxyacetone phosphate (or glycerone phosphate) from glycolysis is used by the cytosolic enzyme glycerol-3-phosphate dehydrogenase [NAD(+)] to synthesize sn-glycerol 3-phosphate. Second, the mitochondrial outer membrane enzyme glycerol-3-phosphate acyltransferase esterifies an acyl-group to the sn-1 position of sn-glycerol 3-phosphate to form 1-acyl-sn-glycerol 3-phosphate (lysophosphatidic acid or LPA). The next three steps are localized to the endoplasmic reticulum membrane. The enzyme 1-acyl-sn-glycerol-3-phosphate acyltransferase converts LPA into phosphatidic acid (1,2-diacyl-sn-glycerol 3-phosphate) by esterifying an acyl-group to the sn-2 position of the glycerol backbone. Next, magnesium-dependent phosphatidate phosphatase catalyzes the conversion of phosphatidic acid into diacylglycerol. Last, the enzyme diacylglycerol O-acyltransferase synthesizes triacylglycerol from diacylglycerol and a fatty acyl-CoA.

## Reactions
1. NADH + Dihydroxyacetone phosphate + Hydrogen Ion => NAD + Glycerol 3-phosphate; catalysed by Glycerol-3-phosphate dehydrogenase [NAD(+)], cytoplasmic (GPD1)
2. Docosanoyl-CoA + Glycerol 3-phosphate => Coenzyme A + LPA(22:0/0:0); catalysed by Glycerol-3-phosphate acyltransferase 1, mitochondrial (GPAM)
3. Heptadecanoyl-CoA + LPA(22:0/0:0) => Coenzyme A + PA(22:0/17:0); catalysed by 1-acyl-sn-glycerol-3-phosphate acyltransferase alpha (AGPAT1)
4. Water + PA(22:0/17:0) => Phosphate + DG(22:0/17:0/0:0); catalysed by Phosphatidate phosphatase LPIN1 (LPIN1)
5. Pentadecanoyl-CoA + DG(22:0/17:0/0:0) => TG(22:0/17:0/15:0) + Coenzyme A; catalysed by Diacylglycerol O-acyltransferase 1 (DGAT1)

## Linked pathways
Glycolysis via Dihydroxyacetone phosphate

## Proteins
Glycerol-3-phosphate acyltransferase 1, mitochondrial (GPAM, Q9HCL2); Glycerol-3-phosphate dehydrogenase [NAD(+)], cytoplasmic (GPD1, P21695); 1-acyl-sn-glycerol-3-phosphate acyltransferase alpha (AGPAT1, Q99943); Diacylglycerol O-acyltransferase 1 (DGAT1, O75907); Phosphatidate phosphatase LPIN1 (LPIN1, Q14693)

## Metabolites
Coenzyme A; DG(22:0/17:0/0:0); Dihydroxyacetone phosphate; Docosanoyl-CoA; Glycerol 3-phosphate; Heptadecanoyl-CoA; Hydrogen Ion; LPA(22:0/0:0); NAD; NADH; PA(22:0/17:0); Pentadecanoyl-CoA; Phosphate; TG(22:0/17:0/15:0); Water

## References
PMID 18238778, PMID 21873652, PMID 16214399, PMID 8944226, PMID 24549054, PMID 7772607, PMID 14702039, PMID 17974005